Pathway: Metabolic pathways - Clostridium kluyveri DSM 555 (part 2 of 6)
KEGG pathway ckl01100
Organism: Clostridium kluyveri DSM 555 (Prokaryotes > Bacteria > Clostridia > Clostridium)
Derived from the reference map by orthology, which does not show that the pathway is active here.

## Tryptophan biosynthesis, chorismate => tryptophan (module M00023, complete in this genome)
2) Anthranilate <=> N-(5-Phospho-D-ribosyl)anthranilate. N-(5-Phospho-D-ribosyl)anthranilate + Diphosphate <=> Anthranilate + 5-Phospho-alpha-D-ribose 1-diphosphate (R01073, EC 2.4.2.18). Catalysed by anthranilate phosphoribosyltransferase: trpD (CKL_1276).
3) N-(5-Phospho-D-ribosyl)anthranilate <=> 1-(2-Carboxyphenylamino)-1-deoxy-D-ribulose 5-phosphate (R03509, EC 5.3.1.24). Catalysed by phosphoribosylanthranilate isomerase: trpF (CKL_1278).
4) 1-(2-Carboxyphenylamino)-1-deoxy-D-ribulose 5-phosphate <=> Indoleglycerol phosphate. 1-(2-Carboxyphenylamino)-1-deoxy-D-ribulose 5-phosphate <=> Indoleglycerol phosphate + CO2 + H2O (R03508, EC 4.1.1.48). Catalysed by indole-3-glycerol phosphate synthase: trpC (CKL_1277).
5) Indoleglycerol phosphate <=> L-Tryptophan. L-Serine + Indoleglycerol phosphate <=> L-Tryptophan + D-Glyceraldehyde 3-phosphate + H2O (R02722, EC 4.2.1.20). Catalysed by tryptophan synthase alpha chain: trpA (CKL_1280); tryptophan synthase beta chain: trpB1 (CKL_1279); tryptophan synthase beta chain: trpB2 (CKL_3062).

## De novo pyrimidine biosynthesis, glutamine (+ PRPP) => UMP (module M00051, complete in this genome)
1) L-Glutamine <=> Carbamoyl phosphate. 2 ATP + L-Glutamine + HCO3- + H2O <=> 2 ADP + Orthophosphate + L-Glutamate + Carbamoyl phosphate (R00575, EC 6.3.5.5). Catalysed by carbamoyl-phosphate synthase large subunit: carB1 (CKL_0650), carB2 (CKL_2374); carbamoyl-phosphate synthase small subunit: carA1 (CKL_0649), carA2 (CKL_2375).
2) Carbamoyl phosphate <=> N-Carbamoyl-L-aspartate. Carbamoyl phosphate + L-Aspartate <=> Orthophosphate + N-Carbamoyl-L-aspartate (R01397, EC 2.1.3.2). Catalysed by aspartate carbamoyltransferase catalytic subunit: pyrB (CKL_3361); aspartate carbamoyltransferase regulatory subunit: pyrI (CKL_3360).
3) N-Carbamoyl-L-aspartate <=> (S)-Dihydroorotate. (S)-Dihydroorotate + H2O <=> N-Carbamoyl-L-aspartate (R01993, EC 3.5.2.3). Catalysed by dihydroorotase: pyrC (CKL_3359).
4) (S)-Dihydroorotate <=> Orotate. (S)-Dihydroorotate + NAD+ <=> Orotate + H+ + NADH (R01869, EC 1.3.1.14). Catalysed by dihydroorotate dehydrogenase electron transfer subunit: CKL_1815, pyrK (CKL_3357); dihydroorotate dehydrogenase (NAD+) catalytic subunit: pyrD2 (CKL_3356).
5) Orotate + 5-Phospho-alpha-D-ribose 1-diphosphate <=> Orotidine 5'-phosphate. Orotidine 5'-phosphate + Diphosphate <=> Orotate + 5-Phospho-alpha-D-ribose 1-diphosphate (R01870, EC 2.4.2.10). Catalysed by orotate phosphoribosyltransferase: pyrE (CKL_3355).
6) Orotidine 5'-phosphate <=> UMP. Orotidine 5'-phosphate <=> UMP + CO2 (R00965, EC 4.1.1.23). Catalysed by orotidine-5'-phosphate decarboxylase: pyrF (CKL_3358).

## Ornithine biosynthesis, glutamate => ornithine (module M00028, complete in this genome)
1) L-Glutamate <=> N-Acetyl-L-glutamate. Acetyl-CoA + L-Glutamate <=> CoA + N-Acetyl-L-glutamate (R00259, EC 2.3.1.1). Catalysed by glutamate N-acetyltransferase / amino-acid N-acetyltransferase: argJ (CKL_1554).
2) N-Acetyl-L-glutamate <=> N-Acetyl-L-glutamate 5-phosphate. ATP + N-Acetyl-L-glutamate <=> ADP + N-Acetyl-L-glutamate 5-phosphate (R02649, EC 2.7.2.8). Catalysed by acetylglutamate kinase: argB (CKL_1555).
3) N-Acetyl-L-glutamate 5-phosphate <=> N-Acetyl-L-glutamate 5-semialdehyde. N-Acetyl-L-glutamate 5-semialdehyde + Orthophosphate + NADP+ <=> N-Acetyl-L-glutamate 5-phosphate + NADPH + H+ (R03443, EC 1.2.1.38). Catalysed by N-acetyl-gamma-glutamyl-phosphate reductase: argC (CKL_1553).
4) N-Acetyl-L-glutamate 5-semialdehyde <=> N-Acetylornithine. N-Acetylornithine + 2-Oxoglutarate <=> N-Acetyl-L-glutamate 5-semialdehyde + L-Glutamate (R02283, EC 2.6.1.11). Catalysed by acetylornithine/N-succinyldiaminopimelate aminotransferase: argD (CKL_1556).
5) N-Acetylornithine <=> L-Ornithine. N-Acetylornithine + L-Glutamate <=> L-Ornithine + N-Acetyl-L-glutamate (R02282, EC 2.3.1.35). Catalysed by glutamate N-acetyltransferase / amino-acid N-acetyltransferase: argJ.

## Guanine ribonucleotide biosynthesis, IMP => GDP,GTP (module M00050, complete in this genome)
1) IMP <=> Xanthosine 5'-phosphate. IMP + NAD+ + H2O <=> Xanthosine 5'-phosphate + NADH + H+ (R01130, EC 1.1.1.205). Catalysed by IMP dehydrogenase: guaB (CKL_0465).
2) Xanthosine 5'-phosphate <=> GMP. ATP + Xanthosine 5'-phosphate + Ammonia <=> AMP + Diphosphate + GMP (R01230, EC 6.3.5.2). Catalysed by GMP synthase (glutamine-hydrolysing): guaA (CKL_0466). Alternatively: ATP + Xanthosine 5'-phosphate + L-Glutamine + H2O <=> AMP + Diphosphate + GMP + L-Glutamate (R01231, EC 6.3.5.2). Catalysed by GMP synthase (glutamine-hydrolysing): guaA.
3) GMP <=> GDP. ATP + GMP <=> ADP + GDP (R00332, EC 2.7.4.8). Catalysed by guanylate kinase: CKL_1365, gmk (CKL_2842).
4) GDP <=> GTP. ATP + GDP <=> ADP + GTP (R00330, EC 2.7.4.6). Catalysed by nucleoside-diphosphate kinase: ndk (CKL_1625).

## Pyrimidine ribonucleotide biosynthesis, UMP => UDP/UTP,CDP/CTP (module M00052, complete in this genome)
1) UMP <=> UDP. ATP + UMP <=> ADP + UDP (R00158, EC 2.7.4.22). Catalysed by uridylate kinase: pyrH (CKL_1419).
2) UDP <=> UTP. ATP + UDP <=> ADP + UTP (R00156, EC 2.7.4.6). Catalysed by nucleoside-diphosphate kinase: ndk.
3) UTP <=> CTP. ATP + UTP + Ammonia <=> ADP + Orthophosphate + CTP (R00571, EC 6.3.4.2). Catalysed by CTP synthase: pyrG (CKL_3715). Alternatively: ATP + UTP + L-Glutamine + H2O <=> ADP + Orthophosphate + CTP + L-Glutamate (R00573, EC 6.3.4.2). Catalysed by CTP synthase: pyrG.
4) CTP <=> CDP. ATP + CDP <=> ADP + CTP (R00570, EC 2.7.4.6). Catalysed by nucleoside-diphosphate kinase: ndk.

## NAD biosynthesis, aspartate => quinolinate => NAD (module M00115, complete in this genome)
1) L-Aspartate <=> Iminoaspartate. L-Aspartate + Oxygen <=> Iminoaspartate + Hydrogen peroxide (R00481, EC 1.4.3.16). Catalysed by L-aspartate oxidase: nadB (CKL_0749), CKL_0773.
2) Iminoaspartate <=> Quinolinate. Quinolinate + 2 H2O + Orthophosphate <=> Iminoaspartate + Glycerone phosphate (R04292, EC 2.5.1.72). Catalysed by quinolinate synthase: nadA (CKL_0748).
3) Quinolinate <=> Nicotinate D-ribonucleotide. Nicotinate D-ribonucleotide + Diphosphate + CO2 <=> Quinolinate + 5-Phospho-alpha-D-ribose 1-diphosphate (R03348, EC 2.4.2.19). Catalysed by nicotinate-nucleotide pyrophosphorylase (carboxylating): nadC (CKL_0750).
4) Nicotinate D-ribonucleotide <=> Deamino-NAD+. ATP + Nicotinate D-ribonucleotide <=> Diphosphate + Deamino-NAD+ (R03005, EC 2.7.7.18). Catalysed by nicotinate-nucleotide adenylyltransferase: nadD (CKL_0883).
5) Deamino-NAD+ <=> NAD+. ATP + Deamino-NAD+ + L-Glutamine + H2O <=> AMP + Diphosphate + NAD+ + L-Glutamate (R00257, EC 6.3.5.1). Catalysed by NAD+ synthase (glutamine-hydrolysing): nadE (CKL_0992).

## Pantothenate biosynthesis, valine/L-aspartate => pantothenate (module M00119, complete in this genome)
1) L-Valine <=> 3-Methyl-2-oxobutanoic acid. Reaction R01214 (ilvE2, ilvE3), as in step 5 of module M00019.
2) 3-Methyl-2-oxobutanoic acid <=> 2-Dehydropantoate. 5,10-Methylenetetrahydrofolate + 3-Methyl-2-oxobutanoic acid + H2O <=> Tetrahydrofolate + 2-Dehydropantoate (R01226, EC 2.1.2.11). Catalysed by 3-methyl-2-oxobutanoate hydroxymethyltransferase: panB (CKL_0637).
3) 2-Dehydropantoate <=> (R)-Pantoate. (R)-Pantoate + NADP+ <=> 2-Dehydropantoate + NADPH + H+ (R02472, EC 1.1.1.169). Catalysed by 2-dehydropantoate 2-reductase: CKL_2208.
4) New starting compound: L-Aspartate <=> beta-Alanine. L-Aspartate <=> beta-Alanine + CO2 (R00489, EC 4.1.1.11). Catalysed by aspartate 1-decarboxylase: panD (CKL_1623).
5) (R)-Pantoate + beta-Alanine <=> Pantothenate. ATP + (R)-Pantoate + beta-Alanine <=> AMP + Diphosphate + Pantothenate (R02473, EC 6.3.2.1). Catalysed by pantoate--beta-alanine ligase: panC (CKL_0638).

## Pentose phosphate pathway, non-oxidative phase, fructose-6P => ribose-5P (module M00007, complete in this genome)
1) D-Fructose 6-phosphate + D-Glyceraldehyde 3-phosphate <=> D-Erythrose 4-phosphate + D-Xylulose 5-phosphate (R01067, EC 2.2.1.1). Catalysed by transketolase: tktB (CKL_3577), tktA (CKL_3578).
2) D-Erythrose 4-phosphate + D-Fructose 6-phosphate <=> Sedoheptulose 7-phosphate + D-Glyceraldehyde 3-phosphate. Sedoheptulose 7-phosphate + D-Glyceraldehyde 3-phosphate <=> D-Erythrose 4-phosphate + D-Fructose 6-phosphate (R08575, EC 2.2.1.2). Catalysed by transaldolase: tal (CKL_0998).
3) Sedoheptulose 7-phosphate + D-Glyceraldehyde 3-phosphate <=> D-Ribose 5-phosphate + D-Xylulose 5-phosphate (R01641, EC 2.2.1.1). Catalysed by transketolase: tktB, tktA.
4) D-Xylulose 5-phosphate <=> D-Ribulose 5-phosphate. D-Ribulose 5-phosphate <=> D-Xylulose 5-phosphate (R01529, EC 5.1.3.1). Catalysed by ribulose-phosphate 3-epimerase: CKL_1377.
5) D-Ribulose 5-phosphate <=> D-Ribose 5-phosphate. D-Ribose 5-phosphate <=> D-Ribulose 5-phosphate (R01056, EC 5.3.1.6). Catalysed by ribose 5-phosphate isomerase B: CKL_3703.

## Coenzyme A biosynthesis, pantothenate => CoA (module M00120, complete in this genome)
1) Pantothenate <=> D-4'-Phosphopantothenate. ATP + Pantothenate <=> ADP + D-4'-Phosphopantothenate (R03018, EC 2.7.1.33). Catalysed by type III pantothenate kinase: CKL_0174.
2) D-4'-Phosphopantothenate <=> (R)-4'-Phosphopantothenoyl-L-cysteine. CTP + D-4'-Phosphopantothenate + L-Cysteine <=> CMP + Diphosphate + (R)-4'-Phosphopantothenoyl-L-cysteine (R04231, EC 6.3.2.5). Catalysed by phosphopantothenoylcysteine decarboxylase / phosphopantothenate---cysteine ligase: coaBC (CKL_1367).
3) (R)-4'-Phosphopantothenoyl-L-cysteine <=> Pantetheine 4'-phosphate. (R)-4'-Phosphopantothenoyl-L-cysteine <=> Pantetheine 4'-phosphate + CO2 (R03269, EC 4.1.1.36). Catalysed by phosphopantothenoylcysteine decarboxylase / phosphopantothenate---cysteine ligase: coaBC.
4) Pantetheine 4'-phosphate <=> Dephospho-CoA. ATP + Pantetheine 4'-phosphate <=> Diphosphate + Dephospho-CoA (R03035, EC 2.7.7.3). Catalysed by pantetheine-phosphate adenylyltransferase: coaD (CKL_1386).
5) Dephospho-CoA <=> CoA. ATP + Dephospho-CoA <=> ADP + CoA (R00130, EC 2.7.1.24). Catalysed by dephospho-CoA kinase: coaE (CKL_0670).

## Adenine ribonucleotide biosynthesis, IMP => ADP,ATP (module M00049, complete in this genome)
1) IMP <=> N6-(1,2-Dicarboxyethyl)-AMP. GTP + IMP + L-Aspartate <=> GDP + Orthophosphate + N6-(1,2-Dicarboxyethyl)-AMP (R01135, EC 6.3.4.4). Catalysed by adenylosuccinate synthase: purA (CKL_0087).
2) N6-(1,2-Dicarboxyethyl)-AMP <=> AMP. N6-(1,2-Dicarboxyethyl)-AMP <=> Fumarate + AMP (R01083, EC 4.3.2.2). Catalysed by adenylosuccinate lyase: purB (CKL_1454).
3) AMP <=> ADP. ATP + AMP <=> 2 ADP (R00127, EC 2.7.4.3). Catalysed by adenylate kinase: adk (CKL_0245).
4) ADP <=> ATP. ATP + NDP <=> ADP + Nucleoside triphosphate (R00331, EC 2.7.4.6). Catalysed by nucleoside-diphosphate kinase: ndk.

## C1-unit interconversion, prokaryotes (module M00140, complete in this genome)
1) Tetrahydrofolate <=> 5,10-Methylenetetrahydrofolate. 5,10-Methylenetetrahydrofolate + Glycine + H2O <=> Tetrahydrofolate + L-Serine (R00945, EC 2.1.2.1). Catalysed by glycine hydroxymethyltransferase: glyA (CKL_1284).
2) 5,10-Methylenetetrahydrofolate <=> 5,10-Methenyltetrahydrofolate. 5,10-Methylenetetrahydrofolate + NADP+ <=> 5,10-Methenyltetrahydrofolate + NADPH (R01220, EC 1.5.1.5). Catalysed by methylenetetrahydrofolate dehydrogenase (NADP+) / methenyltetrahydrofolate cyclohydrolase: folD (CKL_0442).
3) 5,10-Methenyltetrahydrofolate <=> 10-Formyltetrahydrofolate. 5,10-Methenyltetrahydrofolate + H2O <=> 10-Formyltetrahydrofolate + H+ (R01655, EC 3.5.4.9). Catalysed by methylenetetrahydrofolate dehydrogenase (NADP+) / methenyltetrahydrofolate cyclohydrolase: folD; methenyltetrahydrofolate cyclohydrolase: fchA (CKL_0441).
4) 10-Formyltetrahydrofolate <=> Tetrahydrofolate. Tetrahydrofolate + Formate + ATP <=> ADP + Orthophosphate + 10-Formyltetrahydrofolate (R00943, EC 6.3.4.3). Catalysed by formate--tetrahydrofolate ligase: fhs (CKL_0440).

## Glycine cleavage system (module M00621, complete in this genome)
1) Glycine + Lipoylprotein <=> [Protein]-S8-aminomethyldihydrolipoyllysine + CO2 (R03425, EC 1.4.4.2). Catalysed by glycine cleavage system P protein (glycine dehydrogenase) subunit 1: gcvPA (CKL_1772); glycine cleavage system P protein (glycine dehydrogenase) subunit 2: gcvPB (CKL_1771).
2) [Protein]-S8-aminomethyldihydrolipoyllysine + Tetrahydrofolate <=> Dihydrolipoylprotein + 5,10-Methylenetetrahydrofolate + Ammonia (R04125, EC 2.1.2.10). Catalysed by glycine cleavage system T protein (aminomethyltransferase): gcvT (CKL_1774).
3) Dihydrolipoylprotein <=> Lipoylprotein. Dihydrolipoylprotein + NAD+ <=> Lipoylprotein + NADH + H+ (R03815, EC 1.8.1.4). Catalysed by dihydrolipoyl dehydrogenase: bfmBC (CKL_1769), lpdA (CKL_2268).
4) From the substrate of step 2: Glycine + Tetrahydrofolate <=> Ammonia + 5,10-Methylenetetrahydrofolate. Glycine + Tetrahydrofolate + NAD+ <=> 5,10-Methylenetetrahydrofolate + Ammonia + CO2 + NADH + H+ (R01221, EC 1.4.1.27). Catalysed by glycine cleavage system P protein (glycine dehydrogenase) subunit 1: gcvPA; glycine cleavage system P protein (glycine dehydrogenase) subunit 2: gcvPB; dihydrolipoyl dehydrogenase: bfmBC, lpdA; glycine cleavage system T protein (aminomethyltransferase): gcvT; glycine cleavage system H protein: gcvH (CKL_1773).

## Leucine biosynthesis, 2-oxoisovalerate => 2-oxoisocaproate (module M00432, complete in this genome)
1) 3-Methyl-2-oxobutanoic acid + Acetyl-CoA <=> alpha-Isopropylmalate. alpha-Isopropylmalate + CoA <=> Acetyl-CoA + 3-Methyl-2-oxobutanoic acid + H2O (R01213, EC 2.3.3.13). Catalysed by 2-isopropylmalate synthase: leuA1 (CKL_0047), leuA2 (CKL_2160).
2) alpha-Isopropylmalate => (2R,3S)-3-Isopropylmalate. alpha-Isopropylmalate <=> 2-Isopropylmaleate + H2O (R03968, EC 4.2.1.33). Catalysed by 3-isopropylmalate/(R)-2-methylmalate dehydratase large subunit: leuC (CKL_2159); 3-isopropylmalate/(R)-2-methylmalate dehydratase small subunit: leuD (CKL_2158). Then: (2R,3S)-3-Isopropylmalate <=> 2-Isopropylmaleate + H2O (R04001, EC 4.2.1.33). Catalysed by 3-isopropylmalate/(R)-2-methylmalate dehydratase large subunit: leuC; 3-isopropylmalate/(R)-2-methylmalate dehydratase small subunit: leuD.
3) (2R,3S)-3-Isopropylmalate <=> 4-Methyl-2-oxopentanoate. (2R,3S)-3-Isopropylmalate + NAD+ <=> (2S)-2-Isopropyl-3-oxosuccinate + NADH + H+ (R04426, EC 1.1.1.85). Catalysed by 3-isopropylmalate dehydrogenase: leuB (CKL_2157). Then: 4-Methyl-2-oxopentanoate + CO2 <=> (2S)-2-Isopropyl-3-oxosuccinate (R01652). Non-enzymatic.

## Fatty acid biosynthesis, initiation (module M00082, complete in this genome)
1) Acetyl-CoA <=> Malonyl-CoA. ATP + Acetyl-CoA + HCO3- <=> ADP + Orthophosphate + Malonyl-CoA (R00742, EC 6.4.1.2). Catalysed by acetyl-CoA carboxylase, biotin carboxylase subunit: accC (CKL_0110); acetyl-CoA carboxylase carboxyl transferase subunit alpha: accA (CKL_0112); acetyl-CoA carboxylase carboxyl transferase subunit beta: accD (CKL_0111); acetyl-CoA carboxylase biotin carboxyl carrier protein: accB (CKL_0108).
2) Malonyl-CoA <=> Malonyl-[acyl-carrier protein]. Malonyl-CoA + Acyl-carrier protein <=> CoA + Malonyl-[acyl-carrier protein] (R01626, EC 2.3.1.39). Catalysed by [acyl-carrier-protein] S-malonyltransferase: fabD (CKL_0105), CKL_1732, CKL_2356.
3) From the substrate of step 1: Acetyl-CoA <=> Acetyl-[acyl-carrier protein]. Reaction R01624. No gene is listed for this step.
4) Acetyl-[acyl-carrier protein] + Malonyl-[acyl-carrier protein] <=> Acetoacetyl-[acp]. Reaction R04355 (fabF), as in step 1 of module M00083.
  Alternative to steps 3-4: Acetyl-CoA + Malonyl-[acyl-carrier protein] <=> Acetoacetyl-[acp]. Acetyl-CoA + Malonyl-[acyl-carrier protein] <=> Acetoacetyl-[acp] + CoA + CO2 (R10707, EC 2.3.1.180). Catalysed by 3-oxoacyl-[acyl-carrier-protein] synthase III: fabH1 (CKL_0102), CKL_2324, fabH2 (CKL_3513).

## Pyruvate oxidation, pyruvate => acetyl-CoA (module M00307, complete in this genome)
1) Pyruvate + Thiamin diphosphate => 2-(alpha-Hydroxyethyl)thiamine diphosphate. Pyruvate + Thiamin diphosphate <=> 2-(alpha-Hydroxyethyl)thiamine diphosphate + CO2 (R00014, EC 2.2.1.6). Catalysed by acetolactate synthase I/II/III large subunit: ilvB1, ilvI, ilvB2; acetolactate synthase I/III small subunit: ilvH.
2) 2-(alpha-Hydroxyethyl)thiamine diphosphate + Enzyme N6-(lipoyl)lysine => [Dihydrolipoyllysine-residue acetyltransferase] S-acetyldihydrolipoyllysine + Thiamin diphosphate. Reaction R03270. No gene is listed for this step.
3) [Dihydrolipoyllysine-residue acetyltransferase] S-acetyldihydrolipoyllysine => Acetyl-CoA + Enzyme N6-(dihydrolipoyl)lysine. Acetyl-CoA + Enzyme N6-(dihydrolipoyl)lysine <=> CoA + [Dihydrolipoyllysine-residue acetyltransferase] S-acetyldihydrolipoyllysine (R02569, EC 2.3.1.12). Catalysed by pyruvate dehydrogenase E2 component (dihydrolipoyllysine-residue acetyltransferase): pdhC (CKL_2269).
  Alternative to steps 1-3: Pyruvate <=> Acetyl-CoA. Pyruvate + CoA + NAD+ <=> Acetyl-CoA + CO2 + NADH + H+ (R00209, EC 1.2.1.104). Catalysed by dihydrolipoyl dehydrogenase: bfmBC, lpdA; pyruvate dehydrogenase E2 component (dihydrolipoyllysine-residue acetyltransferase): pdhC. Alternatively: 2 Reduced ferredoxin + Acetyl-CoA + CO2 + 2 H+ <=> 2 Oxidized ferredoxin + Pyruvate + CoA (R01196, EC 1.2.7.1). Catalysed by pyruvate ferredoxin oxidoreductase alpha subunit: porA (CKL_2997); pyruvate ferredoxin oxidoreductase beta subunit: porB (CKL_2996); pyruvate ferredoxin oxidoreductase delta subunit: porD (CKL_2998); pyruvate ferredoxin oxidoreductase gamma subunit: porC (CKL_2999); pyruvate-ferredoxin/flavodoxin oxidoreductase: CKL_2138, CKL_3337. Alternatively: Pyruvate + CoA + Oxidized flavodoxin <=> Acetyl-CoA + CO2 + Reduced flavodoxin (R10866, EC 1.2.8.1). Catalysed by pyruvate-ferredoxin/flavodoxin oxidoreductase: CKL_2138, CKL_3337.
4) Enzyme N6-(dihydrolipoyl)lysine <=> Enzyme N6-(lipoyl)lysine. Enzyme N6-(dihydrolipoyl)lysine + NAD+ <=> Enzyme N6-(lipoyl)lysine + NADH + H+ (R07618, EC 1.8.1.4). Catalysed by dihydrolipoyl dehydrogenase: bfmBC, lpdA.

## Glycogen biosynthesis, glucose-1P => glycogen/starch (module M00854, complete in this genome)
1) D-Glucose 1-phosphate <=> UDP-glucose. UTP + D-Glucose 1-phosphate <=> Diphosphate + UDP-glucose (R00289, EC 2.7.7.9). Catalysed by UTP--glucose-1-phosphate uridylyltransferase: galU (CKL_3178), CKL_3363.
2) UDP-glucose <=> Amylose. Reaction R00292. No gene is listed for this step.
3) From the substrate of step 1: D-Glucose 1-phosphate <=> ADP-glucose. ATP + D-Glucose 1-phosphate <=> Diphosphate + ADP-glucose (R00948, EC 2.7.7.27). Catalysed by glucose-1-phosphate adenylyltransferase: glgD (CKL_3493), glgC (CKL_3494).
4) ADP-glucose <=> Amylose. ADP-glucose + Amylose <=> ADP + Amylose (R02421, EC 2.4.1.21). Catalysed by starch synthase: glgA (CKL_3497).
5) Amylose <=> Starch (R02110, EC 2.4.1.18). Catalysed by 1,4-alpha-glucan branching enzyme: glgB (CKL_3498); 1,4-alpha-glucan branching enzyme: CKL_3332.

## Lipoic acid biosynthesis, plants and bacteria, octanoyl-ACP => dihydrolipoyl-E2/H (module M00881, complete in this genome)
1) Octanoyl-[acp] <=> [Lipoyl-carrier protein E2]-N6-octanoyl-L-lysine. Octanoyl-[acp] + Lipoyl-carrier protein E2 <=> [Lipoyl-carrier protein E2]-N6-octanoyl-L-lysine + Acyl-carrier protein (R12427, EC 2.3.1.181). Catalysed by lipoyl(octanoyl) transferase: lipB (CKL_2274).
2) [Lipoyl-carrier protein E2]-N6-octanoyl-L-lysine <=> Enzyme N6-(dihydrolipoyl)lysine. [Lipoyl-carrier protein E2]-N6-octanoyl-L-lysine + [Fe-S] cluster scaffold protein carrying a [4Fe-4S]2+ cluster + 2 S-Adenosyl-L-methionine + 2 Reduced [2Fe-2S] ferredoxin + 8 H+ <=> Enzyme N6-(dihydrolipoyl)lysine + [Fe-S] cluster scaffold protein + 2 Hydrogen sulfide + 4 Fe2+ + 2 L-Methionine + 2 5'-Deoxyadenosine + 2 Oxidized [2Fe-2S] ferredoxin (R12423, EC 2.8.1.8). Catalysed by lipoyl synthase: lipA2 (CKL_2273).
3) From the substrate of step 1: Octanoyl-[acp] <=> [Glycine cleavage system H]-N6-octanoyl-L-lysine. Octanoyl-[acp] + Glycine cleavage system H <=> [Glycine cleavage system H]-N6-octanoyl-L-lysine + Acyl-carrier protein (R12428, EC 2.3.1.181). Catalysed by lipoyl(octanoyl) transferase: lipB.
4) [Glycine cleavage system H]-N6-octanoyl-L-lysine <=> Dihydrolipoylprotein. [Glycine cleavage system H]-N6-octanoyl-L-lysine + [Fe-S] cluster scaffold protein carrying a [4Fe-4S]2+ cluster + 2 S-Adenosyl-L-methionine + 2 Reduced [2Fe-2S] ferredoxin + 8 H+ <=> Dihydrolipoylprotein + [Fe-S] cluster scaffold protein + 2 Hydrogen sulfide + 4 Fe2+ + 2 L-Methionine + 2 5'-Deoxyadenosine + 2 Oxidized [2Fe-2S] ferredoxin (R12424, EC 2.8.1.8). Catalysed by lipoyl synthase: lipA2.

## Thiamine salvage pathway, HMP/HET => TMP (module M00899, complete in this genome)
1) 5-(2-Hydroxyethyl)-4-methylthiazole <=> 4-Methyl-5-(2-phosphooxyethyl)thiazole. ATP + 5-(2-Hydroxyethyl)-4-methylthiazole <=> ADP + 4-Methyl-5-(2-phosphooxyethyl)thiazole (R04448, EC 2.7.1.50). Catalysed by hydroxyethylthiazole kinase: thiM (CKL_2918).
2) New starting compound: 4-Amino-5-hydroxymethyl-2-methylpyrimidine <=> 4-Amino-2-methyl-5-(phosphooxymethyl)pyrimidine. ATP + 4-Amino-5-hydroxymethyl-2-methylpyrimidine <=> ADP + 4-Amino-2-methyl-5-(phosphooxymethyl)pyrimidine (R03471, EC 2.7.1.49). Catalysed by hydroxymethylpyrimidine/phosphomethylpyrimidine kinase: thiD (CKL_2919).
3) 4-Amino-2-methyl-5-(phosphooxymethyl)pyrimidine <=> 4-Amino-5-hydroxymethyl-2-methylpyrimidine diphosphate. ATP + 4-Amino-2-methyl-5-(phosphooxymethyl)pyrimidine <=> ADP + 4-Amino-5-hydroxymethyl-2-methylpyrimidine diphosphate (R04509, EC 2.7.4.7). Catalysed by hydroxymethylpyrimidine/phosphomethylpyrimidine kinase: thiD.
4) 4-Amino-5-hydroxymethyl-2-methylpyrimidine diphosphate + 4-Methyl-5-(2-phosphooxyethyl)thiazole <=> Thiamin monophosphate. 4-Amino-5-hydroxymethyl-2-methylpyrimidine diphosphate + 4-Methyl-5-(2-phosphooxyethyl)thiazole <=> Diphosphate + Thiamin monophosphate (R03223, EC 2.5.1.3). Catalysed by thiamine-phosphate pyrophosphorylase: thiE2 (CKL_2917).

## Proline biosynthesis, glutamate => proline (module M00015, complete in this genome)
1) L-Glutamate <=> L-Glutamyl 5-phosphate. ATP + L-Glutamate <=> ADP + L-Glutamyl 5-phosphate (R00239, EC 2.7.2.11). Catalysed by glutamate 5-kinase: proB2 (CKL_0924), proB1 (CKL_2736).
2) L-Glutamyl 5-phosphate <=> L-Glutamate 5-semialdehyde. L-Glutamate 5-semialdehyde + Orthophosphate + NADP+ <=> L-Glutamyl 5-phosphate + NADPH + H+ (R03313, EC 1.2.1.41). Catalysed by glutamate-5-semialdehyde dehydrogenase: proA (CKL_2735).
3) L-Glutamate 5-semialdehyde <=> (S)-1-Pyrroline-5-carboxylate. L-Glutamate 5-semialdehyde <=> (S)-1-Pyrroline-5-carboxylate + H2O (R03314). Non-enzymatic.
4) (S)-1-Pyrroline-5-carboxylate <=> L-Proline. L-Proline + NADP+ <=> (S)-1-Pyrroline-5-carboxylate + NADPH + H+ (R01251, EC 1.5.1.2). Catalysed by pyrroline-5-carboxylate reductase: proC1 (CKL_0326), proC2 (CKL_2737).

## Phosphatidylethanolamine (PE) biosynthesis, PA => PS => PE (module M00093, complete in this genome)
1) Phosphatidate <=> CDP-diacylglycerol. CTP + Phosphatidate <=> Diphosphate + CDP-diacylglycerol (R01799, EC 2.7.7.41). Catalysed by phosphatidate cytidylyltransferase: CKL_1422.
2) CDP-diacylglycerol <=> Phosphatidylserine. CDP-diacylglycerol + L-Serine <=> CMP + Phosphatidylserine (R01800, EC 2.7.8.8). Catalysed by CDP-diacylglycerol---serine O-phosphatidyltransferase: pssA (CKL_3593).
3) Phosphatidylserine <=> Phosphatidylethanolamine. Phosphatidylserine <=> Phosphatidylethanolamine + CO2 (R02055, EC 4.1.1.65). Catalysed by phosphatidylserine decarboxylase: psd (CKL_0049).

## Arginine biosynthesis, ornithine => arginine (module M00844, complete in this genome)
1) Carbamoyl phosphate + L-Ornithine <=> L-Citrulline. Carbamoyl phosphate + L-Ornithine <=> Orthophosphate + L-Citrulline (R01398, EC 2.1.3.3). Catalysed by ornithine carbamoyltransferase: argF (CKL_2376).
2) L-Citrulline + L-Aspartate <=> N-(L-Arginino)succinate. ATP + L-Citrulline + L-Aspartate <=> AMP + Diphosphate + N-(L-Arginino)succinate (R01954, EC 6.3.4.5). Catalysed by argininosuccinate synthase: argG (CKL_0981).
3) N-(L-Arginino)succinate <=> L-Arginine + Fumarate. N-(L-Arginino)succinate <=> Fumarate + L-Arginine (R01086, EC 4.3.2.1). Catalysed by argininosuccinate lyase: argH (CKL_0982).

## Heme biosynthesis, archaea, siroheme => heme (module M00847, complete in this genome)
1) Siroheme <=> 12,18-Didecarboxysiroheme. Siroheme <=> 12,18-Didecarboxysiroheme + 2 CO2 (R12000, EC 4.1.1.111). Catalysed by siroheme decarboxylase: CKL_0377, CKL_0378.
2) 12,18-Didecarboxysiroheme <=> Fe-coproporphyrin III (R12001). Catalysed by Fe-coproporphyrin III synthase: CKL_0375.
3) Fe-coproporphyrin III <=> Heme. Fe-coproporphyrin III + 2 S-Adenosyl-L-methionine <=> Heme + 2 CO2 + 2 5'-Deoxyadenosine + 2 L-Methionine (R12002, EC 1.3.98.6). Catalysed by AdoMet-dependent heme synthase: CKL_0376.

## GDP-Man biosynthesis, Fru-6P => GDP-Man (module M01000, complete in this genome)
1) D-Fructose 6-phosphate <=> D-Mannose 6-phosphate. D-Mannose 6-phosphate <=> D-Fructose 6-phosphate (R00772, EC 5.3.1.8). Catalysed by mannose-6-phosphate isomerase: CKL_3419.
2) D-Mannose 6-phosphate <=> D-Mannose 1-phosphate (R01818, EC 5.4.2.8). Catalysed by mannose-1-phosphate guanylyltransferase / phosphomannomutase: CKL_0995, CKL_1778.
3) D-Mannose 1-phosphate <=> GDP-mannose. GTP + D-Mannose 1-phosphate <=> Diphosphate + GDP-mannose (R00885, EC 2.7.7.13). Catalysed by mannose-1-phosphate guanylyltransferase: manC (CKL_3746); mannose-1-phosphate guanylyltransferase / phosphomannomutase: CKL_0995, CKL_1778.

## Cysteine biosynthesis, serine => cysteine (module M00021, complete in this genome)
1) L-Serine <=> O-Acetyl-L-serine. L-Serine + Acetyl-CoA <=> O-Acetyl-L-serine + CoA (R00586, EC 2.3.1.30). Catalysed by serine O-acetyltransferase: CKL_3412.
2) O-Acetyl-L-serine + Hydrogen sulfide <=> L-Cysteine. O-Acetyl-L-serine + Hydrogen sulfide <=> L-Cysteine + Acetate (R00897, EC 2.5.1.47). Catalysed by cysteine synthase: cysK (CKL_1003), CKL_3413.

## Phosphate acetyltransferase-acetate kinase pathway, acetyl-CoA => acetate (module M00579, complete in this genome)
1) Acetyl-CoA <=> Acetyl phosphate. Acetyl-CoA + Orthophosphate <=> CoA + Acetyl phosphate (R00230, EC 2.3.1.8). Catalysed by phosphate acetyltransferase: pta (CKL_1390); putative phosphotransacetylase: CKL_0846.
2) Acetyl phosphate <=> Acetate. ATP + Acetate <=> ADP + Acetyl phosphate (R00315, EC 2.7.2.1). Catalysed by acetate kinase: ackA (CKL_1391).

## UDP-GlcA/GalA biosynthesis, UDP-Glc => UDP-GlcA => UDP-GalA (module M00999, complete in this genome)
1) UDP-glucose <=> UDP-glucuronate. UDP-glucose + H2O + 2 NAD+ <=> UDP-glucuronate + 2 NADH + 2 H+ (R00286, EC 1.1.1.22). Catalysed by UDPglucose 6-dehydrogenase: rkpK (CKL_2099).
2) UDP-glucuronate <=> UDP-D-galacturonate (R01385, EC 5.1.3.6). Catalysed by UDP-glucuronate 4-epimerase: capI (CKL_2098).

## UDP-Galf biosynthesis, UDP-Glc => UDP-Galf (module M01004, complete in this genome)
1) UDP-glucose <=> UDP-alpha-D-galactose (R00291, EC 5.1.3.2). Catalysed by UDP-glucose 4-epimerase: galE (CKL_1547).
2) UDP-alpha-D-galactose <=> UDP-alpha-D-galactofuranose (R00505, EC 5.4.99.9). Catalysed by UDP-galactopyranose mutase: glf (CKL_3625).

## Tetrahydrofolate biosynthesis, GTP => THF (module M00126, partly present)
1) GTP <=> Formamidopyrimidine nucleoside triphosphate. GTP + H2O <=> Formamidopyrimidine nucleoside triphosphate (R00428, EC 3.5.4.16). Catalysed by GTP cyclohydrolase IA: folE (CKL_0958).
2) Formamidopyrimidine nucleoside triphosphate <=> 2,5-Diaminopyrimidine nucleoside triphosphate. Formamidopyrimidine nucleoside triphosphate + H2O <=> 2,5-Diaminopyrimidine nucleoside triphosphate + Formate (R05046, EC 3.5.4.16). Catalysed by GTP cyclohydrolase IA: folE.
3) 2,5-Diaminopyrimidine nucleoside triphosphate <=> 2,5-Diamino-6-(5'-triphosphoryl-3',4'-trihydroxy-2'-oxopentyl)-amino-4-oxopyrimidine (R05048, EC 3.5.4.16). Catalysed by GTP cyclohydrolase IA: folE.
4) 2,5-Diamino-6-(5'-triphosphoryl-3',4'-trihydroxy-2'-oxopentyl)-amino-4-oxopyrimidine <=> 7,8-Dihydroneopterin 3'-triphosphate. 7,8-Dihydroneopterin 3'-triphosphate + H2O <=> 2,5-Diamino-6-(5'-triphosphoryl-3',4'-trihydroxy-2'-oxopentyl)-amino-4-oxopyrimidine (R04639, EC 3.5.4.16). Catalysed by GTP cyclohydrolase IA: folE.
5) 7,8-Dihydroneopterin 3'-triphosphate <=> Dihydroneopterin phosphate. Reaction R04638. No gene is listed for this step.
6) Dihydroneopterin phosphate <=> 7,8-Dihydroneopterin. Reaction R04621. No gene is listed for this step.
7) 7,8-Dihydroneopterin <=> 6-(Hydroxymethyl)-7,8-dihydropterin. 7,8-Dihydroneopterin <=> Glycolaldehyde + 6-(Hydroxymethyl)-7,8-dihydropterin (R03504, EC 4.1.2.25). Catalysed by dihydroneopterin aldolase / 2-amino-4-hydroxy-6-hydroxymethyldihydropteridine diphosphokinase: CKL_0960.
8) 6-(Hydroxymethyl)-7,8-dihydropterin <=> 6-Hydroxymethyl-7,8-dihydropterin diphosphate. ATP + 6-(Hydroxymethyl)-7,8-dihydropterin <=> AMP + 6-Hydroxymethyl-7,8-dihydropterin diphosphate (R03503, EC 2.7.6.3). Catalysed by dihydroneopterin aldolase / 2-amino-4-hydroxy-6-hydroxymethyldihydropteridine diphosphokinase: CKL_0960.
9) From the product of step 7: 6-(Hydroxymethyl)-7,8-dihydropterin <=> Dihydropteroate. 6-(Hydroxymethyl)-7,8-dihydropterin + 4-Aminobenzoate <=> Dihydropteroate + H2O (R03066, EC 2.5.1.15). Catalysed by dihydropteroate synthase: folP (CKL_0957).
10) From the product of step 8: 6-Hydroxymethyl-7,8-dihydropterin diphosphate <=> Dihydropteroate. 6-Hydroxymethyl-7,8-dihydropterin diphosphate + 4-Aminobenzoate <=> Diphosphate + Dihydropteroate (R03067, EC 2.5.1.15). Catalysed by dihydropteroate synthase: folP.
